filtered-Reactions.tbl (DriesClose/Validation-PaRMMoSaHN): bile acids 3-O-epimerization
Organism: an organism or community that the file does not name
10 reactions and 2 genes.

1. 3alpha-Hydroxy-5beta-cholanate:NAD+ oxidoreductase, EC 1.1.1.52
   NAD + Lithocholate <=> H+ + NADH + 3-Oxo-5beta-cholanate  (cytosol)
   Genes: EABAIN_05235

2. 3beta-hydroxycholanate 3-dehydrogenase (NAD+) forming isoLCA, EC 1.1.1.357
   NAD + Isolithocholate <=> H+ + NADH + 3-Oxo-5beta-cholanate  (cytosol)
   Genes: EABAIN_04295

3. 3beta-hydroxycholanate 3-dehydrogenase (NADP+) forming isoLCA, EC 1.1.1.357
   NADP + Isolithocholate <=> H+ + NADPH + 3-Oxo-5beta-cholanate  (cytosol)
   Genes: EABAIN_04295

4. 3,7,12-trioxo-5beta-cholanate dehydrogenase, EC 1.1.1.52
   NAD + Cholate <=> H+ + NADH + (5beta,7alpha,12alpha)-7,12-dihydroxy-3-oxocholan-24-oate  (cytosol)
   Genes: EABAIN_05235

5. 3beta-hydroxysteroid dehydrogenase, EC 1.1.1.391
   H+ + NADH + (5beta,7alpha,12alpha)-7,12-dihydroxy-3-oxocholan-24-oate <=> NAD + (3beta,5beta,7alpha,12alpha)-3,7,12-trihydroxycholan-24-oate  (cytosol)
   Genes: EABAIN_04295

6. 3beta-hydroxycholanate 3-dehydrogenase (NAD+) forming isoDCA, EC 1.1.1.357
   NAD + 3beta,12alpha-dihydroxy-5beta-cholan-24-oate <=> H+ + NADH + (5beta,12alpha)-12-hydroxy-3-oxocholan-24-oate  (cytosol)
   Genes: EABAIN_04295

7. 3alpha-hydroxycholanate dehydrogenase (NAD+) utilizing DCA
   NAD + Deoxycholate <=> H+ + NADH + (5beta,12alpha)-12-hydroxy-3-oxocholan-24-oate  (cytosol)
   Genes: EABAIN_05235

8. 3beta-hydroxycholanate 3-dehydrogenase (NADP+) forming isoDCA, EC 1.1.1.357
   NADP + 3beta,12alpha-dihydroxy-5beta-cholan-24-oate <=> H+ + NADPH + (5beta,12alpha)-12-hydroxy-3-oxocholan-24-oate  (cytosol)
   Genes: EABAIN_04295

9. 3-alpha hydroxysteroid dehydrogenase, NAD+ dependent, EC 1.1.1.52
   NAD [cytosol] + Cholate [extracellular space] <=> H+ [cytosol] + NADH [cytosol] + (5beta,7alpha,12alpha)-7,12-dihydroxy-3-oxocholan-24-oate [extracellular space]
   Genes: EABAIN_05235

10. 3-beta hydroxysteroid dehydrogenase, NAD+ dependent, EC 1.1.1.391
   H+ [cytosol] + NADH [cytosol] + (5beta,7alpha,12alpha)-7,12-dihydroxy-3-oxocholan-24-oate [extracellular space] <=> NAD [cytosol] + (3beta,5beta,7alpha,12alpha)-3,7,12-trihydroxycholan-24-oate [extracellular space]
   Genes: EABAIN_04295